One subsystem of iMOLT4 (opencobra/cobratoolbox), a genome-scale metabolic model of Homo sapiens: 147 reactions and 26 genes.

- 10-formyltetrahydrofolate-[Glu](5) [mitochondrion] => 10-formyltetrahydrofolate-[Glu](5) [cytosol]. 5-glutamyl-10FTHF transport, mitochondrial, no gene assigned.
- 10-formyltetrahydrofolate-[Glu](6) [mitochondrion] => 10-formyltetrahydrofolate-[Glu](6) [cytosol]. 6-glutamyl-10FTHF transport, mitochondrial, no gene assigned.
- 10-formyltetrahydrofolate-[Glu](7) [mitochondrion] => 10-formyltetrahydrofolate-[Glu](7) [cytosol]. 7-glutamyl-10FTHF transport, mitochondrial, no gene assigned.
- 10-Formyltetrahydrofolate [cytosol] <=> 10-Formyltetrahydrofolate [mitochondrion]. 10-Formyltetrahydrofolate mitochondrial transport via diffusion, no gene assigned.
- H+ [cytosol] + 3-Methyl-2-oxobutanoate [cytosol] => H+ [mitochondrion] + 3-Methyl-2-oxobutanoate [mitochondrion]. 3-methyl-2-oxobutanoate mitochondrial transport via proton symport, no gene assigned.
- H+ [cytosol] + (S)-3-Methyl-2-oxopentanoate [cytosol] => H+ [mitochondrion] + (S)-3-Methyl-2-oxopentanoate [mitochondrion]. 3-Methyl-2-oxopentanoate mitochondrial transport via proton symport, no gene assigned.
- 4-Aminobutanoate [cytosol] <=> 4-Aminobutanoate [mitochondrion]. 4 aminobutanoate mitochondrial transport via diffusion, no gene assigned.
- H+ [cytosol] + 4-Methyl-2-oxopentanoate [cytosol] => H+ [mitochondrion] + 4-Methyl-2-oxopentanoate [mitochondrion]. 4-methyl-2-oxopentanoate mitochondrial transport  via proton symport, no gene assigned.
- pentaglutamyl folate (THF) [mitochondrion] => pentaglutamyl folate (THF) [cytosol]. 5-glutamyl-THF transport,m mitochondrial, no gene assigned.
- hexaglutamyl folate (DHF) [mitochondrion] => hexaglutamyl folate (DHF) [cytosol]. 6-glutamyl-DHF transport,m mitochondrial, no gene assigned.
- hexaglutamyl folate (THF) [mitochondrion] => hexaglutamyl folate (THF) [cytosol]. 6-glutamyl-THF transport,m mitochondrial, no gene assigned.
- heptaglutamyl folate (DHF) [mitochondrion] => heptaglutamyl folate (DHF) [cytosol]. 7-glutamyl-DHF transport,m mitochondrial, no gene assigned.
- heptaglutamyl folate (THF) [mitochondrion] => heptaglutamyl folate (THF) [cytosol]. 7-glutamyl-THF transport,m mitochondrial, no gene assigned.
- Aminoacetone [mitochondrion] => Aminoacetone [cytosol]. Aminoacetone transport (mitochondrial), no gene assigned.
- H+ [cytosol] + Acetoacetate [cytosol] <=> H+ [mitochondrion] + Acetoacetate [mitochondrion]. Acetoacetate mitochondrial transport via H+ symport, encoded by SLC16A1.
- Acetaldehyde [mitochondrion] <=> Acetaldehyde [cytosol]. Acetaldehyde mitochondrial diffusion, no gene assigned.
- H+ [cytosol] + Acetone [cytosol] <=> H+ [mitochondrion] + Acetone [mitochondrion]. Acetone mitochondrial transport via proton symport, encoded by SLC16A1.
- O-acetylcarnitine [cytosol] => O-acetylcarnitine [mitochondrion]. O acetylcarnintine transport into mitochondria via diffusion, encoded by SLC25A20.
- H+ [cytosol] + Acetate [cytosol] <=> H+ [mitochondrion] + Acetate [mitochondrion]. Acetate mitochondrial transport via proton symport, no gene assigned.
- Adenosine [cytosol] <=> Adenosine [mitochondrion]. Equilibrative nucleoside transporter, mitochondrial, encoded by SLC29A1.
- S-Adenosyl-L-methionine [cytosol] + S-Adenosyl-L-homocysteine [mitochondrion] <=> S-Adenosyl-L-homocysteine [cytosol] + S-Adenosyl-L-methionine [mitochondrion]. S-Adenosyl-L-methionine reversible transport, mitochondrial, encoded by (SLC25A26) or (SLC25A26) or (SLC25A26).
- L-asparagine [cytosol] => L-asparagine [mitochondrion]. L-asparagine transport, mitochondrial, no gene assigned.
- ADP [cytosol] + ATP(4-) [mitochondrion] => ATP(4-) [cytosol] + ADP [mitochondrion]. ADP/ATP transporter, mitochondrial (EC 2.7.4.6), encoded by (SLC25A4) or (SLC25A6) or (SLC25A5).
- H2O [cytosol] + ATP(4-) [cytosol] + Phosphatidylcholine [mitochondrion] => H+ [cytosol] + ADP [cytosol] + phosphate [cytosol] + Phosphatidylcholine [cytosol]. Phosphatidylcholine flippase, encoded by ATP10A.
- H2O [cytosol] + ATP(4-) [cytosol] + phosphatidylethanolamine [cytosol] => H+ [cytosol] + ADP [cytosol] + phosphate [cytosol] + phosphatidylethanolamine [mitochondrion]. Phosphatidylethanolamine flippase, encoded by (ATP8A1) or (ATP10A).
- phosphatidylethanolamine [cytosol] <=> phosphatidylethanolamine [mitochondrion]. Phosphatidylethanolamine scramblase, no gene assigned.
- H2O [cytosol] + ATP(4-) [cytosol] + phosphatidylserine [cytosol] => H+ [cytosol] + ADP [cytosol] + phosphate [cytosol] + phosphatidylserine [mitochondrion]. Phosphatidylserine flippase, encoded by (ATP8A1) or (ATP10A).
- beta-alanine [cytosol] <=> beta-alanine [mitochondrion]. Beta-alanine transport, mitochondria, no gene assigned.
- CDP-diacylglycerol(2-) [cytosol] <=> CDP-diacylglycerol(2-) [mitochondrion]. Intracellular transport, no gene assigned.
- Choline [cytosol] <=> Choline [mitochondrion]. Choline transport via diffusion (cytosol to mitochondria), no gene assigned.
- cholesterol [endoplasmic reticulum] <=> cholesterol [mitochondrion]. Cholesterol intracellular transport, no gene assigned.
- cholesterol [cytosol] <=> cholesterol [mitochondrion]. Cholesterol intracellular transport, no gene assigned.
- Citrate [cytosol] + Phosphoenolpyruvate [mitochondrion] <=> Phosphoenolpyruvate [cytosol] + Citrate [mitochondrion]. Citrate transport  mitochondrial, encoded by SLC25A1.
- Citrate [cytosol] + (S)-malate(2-) [mitochondrion] <=> Citrate [mitochondrion] + (S)-malate(2-) [cytosol]. Citrate transport  mitochondrial, encoded by SLC25A1.
- 2-Oxoglutarate [mitochondrion] + (S)-malate(2-) [cytosol] <=> 2-Oxoglutarate [cytosol] + (S)-malate(2-) [mitochondrion]. Dicarboxylate/tricarboxylate carrier (mal:akg), mitochondrial, encoded by SLC25A11.
- Sulfite [mitochondrion] + (S)-malate(2-) [cytosol] <=> Sulfite [cytosol] + (S)-malate(2-) [mitochondrion]. Malate:sulfite antiport, mitochondrial, encoded by SLC25A10.
- (S)-malate(2-) [cytosol] + Sulfate [mitochondrion] <=> (S)-malate(2-) [mitochondrion] + Sulfate [cytosol]. Malate:sulfate antiport, mitochondrial, encoded by SLC25A10.
- (S)-malate(2-) [cytosol] + Thiosulfate [mitochondrion] <=> (S)-malate(2-) [mitochondrion] + Thiosulfate [cytosol]. Malate:thiosulfate antiport, mitochondrial, encoded by SLC25A10.
- phosphate [mitochondrion] + (S)-malate(2-) [cytosol] <=> phosphate [cytosol] + (S)-malate(2-) [mitochondrion]. Malate transport  mitochondrial, encoded by SLC25A10.
- Fumarate [cytosol] + Thiosulfate [mitochondrion] <=> Fumarate [mitochondrion] + Thiosulfate [cytosol]. Fumarate:thiosulfate antiport, mitochondrial, encoded by SLC25A10.
- Sulfite [mitochondrion] + Fumarate [cytosol] <=> Sulfite [cytosol] + Fumarate [mitochondrion]. Fumarate:sulfite antiport, mitochondrial, encoded by SLC25A10.
- Fumarate [cytosol] + Sulfate [mitochondrion] <=> Fumarate [mitochondrion] + Sulfate [cytosol]. Fumarate:sulfate antiport, mitochondrial, encoded by SLC25A10.
- phosphate [mitochondrion] + Fumarate [cytosol] <=> phosphate [cytosol] + Fumarate [mitochondrion]. Fumarate transport, mitochondrial, encoded by SLC25A10.
- H+ [cytosol] + CO2 [cytosol] <=> H+ [mitochondrion] + CO2 [mitochondrion]. CO2 transport  diffusion   mitochondrial, no gene assigned.
- 3 H+ [cytosol] + CoA [cytosol] <=> 3 H+ [mitochondrion] + CoA [mitochondrion]. COAtm, encoded by SLC25A16.
- L-Carnitine [mitochondrion] => L-Carnitine [cytosol]. L carnitine transport out of mitochondria via diffusion, encoded by SLC25A20.
- Cytidine [cytosol] <=> Cytidine [mitochondrion]. Cytidine facilated transport in mitochondria, encoded by SLC29A1.
- Deoxyguanosine [cytosol] <=> Deoxyguanosine [mitochondrion]. Deoyguanosine transport in mitochondria, no gene assigned.
- 7,8-Dihydrofolate [cytosol] <=> 7,8-Dihydrofolate [mitochondrion]. Dihydrofolate reversible mitochondrial transport, no gene assigned.
- N,N-dimethylglycine [cytosol] <=> N,N-dimethylglycine [mitochondrion]. Dimethylglycine transport via diffusion (cytosol to mitochondria), no gene assigned.
- ADP [mitochondrion] + dATP [cytosol] => ADP [cytosol] + dATP [mitochondrion]. DATP transport via ADP antiport, encoded by SLC25A19.
- ATP(4-) [mitochondrion] + dATP [cytosol] => ATP(4-) [cytosol] + dATP [mitochondrion]. DATP transport via ATP antiport, encoded by SLC25A19.
- ADP [mitochondrion] + dUTP [cytosol] => ADP [cytosol] + dUTP [mitochondrion]. DUTP transport via ADP antiport, encoded by SLC25A19.
- ATP(4-) [mitochondrion] + dUTP [cytosol] => ATP(4-) [cytosol] + dUTP [mitochondrion]. DUTP transport via ATP antiport, encoded by SLC25A19.
- ATP(4-) [mitochondrion] + dTTP [cytosol] => ATP(4-) [cytosol] + dTTP [mitochondrion]. DTTP transport via ATP antiport, encoded by SLC25A19.
- ADP [mitochondrion] + dTTP [cytosol] => ADP [cytosol] + dTTP [mitochondrion]. DTTP transport via ADP antiport, encoded by SLC25A19.
- ADP [mitochondrion] + dCTP [cytosol] => ADP [cytosol] + dCTP [mitochondrion]. DCTP transport via ADP antiport, encoded by SLC25A19.
- ATP(4-) [mitochondrion] + dCTP [cytosol] => ATP(4-) [cytosol] + dCTP [mitochondrion]. DCTP transport via ATP antiport, encoded by SLC25A19.
- ATP(4-) [mitochondrion] + dGTP [cytosol] => ATP(4-) [cytosol] + dGTP [mitochondrion]. DGTP transport via ATP antiport, encoded by SLC25A19.
- ADP [mitochondrion] + dGTP [cytosol] => ADP [cytosol] + dGTP [mitochondrion]. DGTP transport via ADP antiport, encoded by SLC25A19.
- Formaldehyde [mitochondrion] <=> Formaldehyde [cytosol]. Formaldehyde transport via diffusion (mitochondrial), no gene assigned.
- Formate [mitochondrion] <=> Formate [cytosol]. FORt2m, no gene assigned.
- L-glutamine [cytosol] => L-glutamine [mitochondrion]. L-glutamine transport via electroneutral transporter, no gene assigned.
- H+ [cytosol] + L-glutamate(1-) [cytosol] <=> H+ [mitochondrion] + L-glutamate(1-) [mitochondrion]. Amino acid transporter (glu-L), mitochondrial, encoded by (SLC25A18) or (SLC25A12) or (SLC25A22) or (SLC25A13).
- H+ [cytosol] + L-glutamate(1-) [cytosol] + L-aspartate(1-) [mitochondrion] <=> H+ [mitochondrion] + L-glutamate(1-) [mitochondrion] + L-aspartate(1-) [cytosol]. Aspartate-glutamate mitochondrial shuttle, encoded by (SLC25A12) or (SLC25A13).
- L-aspartate(1-) [cytosol] + 3-Sulfino-L-alanine [mitochondrion] <=> L-aspartate(1-) [mitochondrion] + 3-Sulfino-L-alanine [cytosol]. Cysteinesulfinate-aspartate mitochondrial shuttle, encoded by (SLC25A13) or (SLC25A12).
- Glycine betaine [mitochondrion] <=> Glycine betaine [cytosol]. Glycine betaine transport via diffusion (mitochondria to cytosol), no gene assigned.
- Glycine [cytosol] <=> Glycine [mitochondrion]. Glycine passive transport to mitochondria, no gene assigned.
- Hydrogen peroxide [cytosol] <=> Hydrogen peroxide [mitochondrion]. Hydrogen peroxide transport via diffusion, mitochondria, no gene assigned.
- H2O [cytosol] <=> H2O [mitochondrion]. H2O transport  mitochondrial, encoded by AQP8.
- 4 H+ [cytosol] + Hydroxymethylglutaryl-CoA [cytosol] <=> 4 H+ [mitochondrion] + Hydroxymethylglutaryl-CoA [mitochondrion]. Hydroxymethylglutaryl CoA reversible mitochondrial transport, no gene assigned.
- H+ [cytosol] => H+ [mitochondrion]. Uncoupling protein, encoded by (SLC25A14) or (UCP3) or (UCP3) or (UCP2) or (SLC25A14) or (UCP1) or (SLC25A27).
- L-isoleucine [cytosol] <=> L-isoleucine [mitochondrion]. ILEt5m, no gene assigned.
- L-leucine [cytosol] <=> L-leucine [mitochondrion]. Leucine mitochondrial transport, no gene assigned.
- H+ [mitochondrion] + L-lysinium(1+) [cytosol] <=> H+ [cytosol] + L-lysinium(1+) [mitochondrion]. Lysine mitochondrial transport via ornithine carrier, encoded by (SLC25A2) or (SLC25A15).
- N-acetyl-L-aspartate(2-) [mitochondrion] => N-acetyl-L-aspartate(2-) [cytosol]. N-acetyl-L-aspartate transport (mitochondria to cytosol), no gene assigned.
- Superoxide anion [cytosol] <=> Superoxide anion [mitochondrion]. Superoxide anion transport via diffusion (mitochondria), no gene assigned.
- O2 [cytosol] <=> O2 [mitochondrion]. O2 transport  diffusion, no gene assigned.
- 3 H+ [cytosol] + Octanoyl-CoA (n-C8:0CoA) [cytosol] => 3 H+ [mitochondrion] + Octanoyl-CoA (n-C8:0CoA) [mitochondrion]. Octanoyl-CoA transport, diffusion, no gene assigned.
- H+ [cytosol] + Ornithine [mitochondrion] <=> H+ [mitochondrion] + Ornithine [cytosol]. Ornithine mitochondrial transport via proton antiport, encoded by (SLC25A2) or (SLC25A15).
- H+ [cytosol] + Ornithine [mitochondrion] + L-citrulline [cytosol] <=> H+ [mitochondrion] + Ornithine [cytosol] + L-citrulline [mitochondrion]. Ornithine mitochondrial transport exchange with citruline, encoded by (SLC25A15) or (SLC25A2).
- L-citrulline [mitochondrion] <=> L-citrulline [cytosol]. Citrulline transport via diffusion, mitochondria, encoded by (SLC25A2) or (SLC25A15).
- 2 H+ [cytosol] + phosphate [cytosol] <=> 2 H+ [mitochondrion] + phosphate [mitochondrion]. Phosphate mitochondrial transport via proton symport, no gene assigned.
- L-proline [cytosol] <=> L-proline [mitochondrion]. L proline transport  mitochondrial, no gene assigned.
- H+ [cytosol] + pyruvate [cytosol] <=> H+ [mitochondrion] + pyruvate [mitochondrion]. Pyruvate mitochondrial transport via proton symport, encoded by SLC16A1.
- Sarcosine [cytosol] => Sarcosine [mitochondrion]. Sarcosine transport (mitochondrial), no gene assigned.
- 5,6,7,8-Tetrahydrofolate [cytosol] <=> 5,6,7,8-Tetrahydrofolate [mitochondrion]. 5,6,7,8-Tetrahydrofolate transport, diffusion, mitochondrial, no gene assigned.
- L-valine [cytosol] <=> L-valine [mitochondrion]. Valine reversible mitochondrial transport, no gene assigned.
- 25-Hydroxyvitamin D2 [cytosol] => 25-Hydroxyvitamin D2 [mitochondrion]. 25HVITD2tin-m, no gene assigned.
- 25-Hydroxyvitamin D2 [mitochondrion] => 25-Hydroxyvitamin D2 [cytosol]. 25-hydroxyvitamin D2 transport from mitochondria, no gene assigned.
- calcidiol [cytosol] => calcidiol [mitochondrion]. 25HVITD3tin-m, no gene assigned.
- calcidiol [mitochondrion] => calcidiol [cytosol]. 25-hydroxyvitamin D3 transport from mitochondria, no gene assigned.
- dADP [cytosol] + dCDP [mitochondrion] => dCDP [cytosol] + dADP [mitochondrion]. DADP transport via dCDP antiport, encoded by SLC25A19.
- dADP [mitochondrion] + dUDP [cytosol] => dADP [cytosol] + dUDP [mitochondrion]. DUDP transport via dADP antiport, encoded by SLC25A19.
- dADP [cytosol] + dGDP [mitochondrion] => dGDP [cytosol] + dADP [mitochondrion]. DADP transport via dGDP antiport, encoded by SLC25A19.
- dADP [mitochondrion] + dTDP [cytosol] => dADP [cytosol] + dTDP [mitochondrion]. DTDP transport via dADP antiport, encoded by SLC25A19.
- ADP [mitochondrion] + dADP [cytosol] => ADP [cytosol] + dADP [mitochondrion]. DADP transport via ADP antiport, encoded by SLC25A19.
- dCDP [cytosol] + dADP [mitochondrion] => dADP [cytosol] + dCDP [mitochondrion]. DCDP transport via dADP antiport, encoded by SLC25A19.
- ATP(4-) [mitochondrion] + dADP [cytosol] => ATP(4-) [cytosol] + dADP [mitochondrion]. DADP transport via ATP antiport, encoded by SLC25A19.
- dGDP [cytosol] + dADP [mitochondrion] => dADP [cytosol] + dGDP [mitochondrion]. DGDP transport via dADP antiport, encoded by SLC25A19.
- dADP [cytosol] + dUDP [mitochondrion] => dADP [mitochondrion] + dUDP [cytosol]. DADP transport via dUDP antiport, encoded by SLC25A19.
- dADP [mitochondrion] + dUTP [cytosol] => dADP [cytosol] + dUTP [mitochondrion]. DUTP transport via dADP antiport, encoded by SLC25A19.
- dADP [cytosol] + dTDP [mitochondrion] => dADP [mitochondrion] + dTDP [cytosol]. DADP transport via dTDP antiport, encoded by SLC25A19.
- dADP [mitochondrion] + dTTP [cytosol] => dADP [cytosol] + dTTP [mitochondrion]. DTTP transport via dADP antiport, encoded by SLC25A19.
- dCTP [cytosol] + dADP [mitochondrion] => dADP [cytosol] + dCTP [mitochondrion]. DCTP transport via dADP antiport, encoded by SLC25A19.
- dGTP [cytosol] + dADP [mitochondrion] => dADP [cytosol] + dGTP [mitochondrion]. DGTP transport via dADP antiport, encoded by SLC25A19.
- dATP [cytosol] + dADP [mitochondrion] => dADP [cytosol] + dATP [mitochondrion]. Deoxynucleotide carrier (datp), mitochondrial, encoded by SLC25A19.
- ATP(4-) [mitochondrion] + dTDP [cytosol] => ATP(4-) [cytosol] + dTDP [mitochondrion]. DTDP transport via ATP antiport, encoded by SLC25A19.
- dUDP [cytosol] + dTDP [mitochondrion] => dTDP [cytosol] + dUDP [mitochondrion]. DUDP transport via dTDP antiport, encoded by SLC25A19.
- ADP [mitochondrion] + dTDP [cytosol] => ADP [cytosol] + dTDP [mitochondrion]. DTDP transport via ADP antiport, encoded by SLC25A19.
- dCDP [cytosol] + dTDP [mitochondrion] => dCDP [mitochondrion] + dTDP [cytosol]. DCDP transport via dTDP antiport, encoded by SLC25A19.
- dCDP [mitochondrion] + dUDP [cytosol] => dCDP [cytosol] + dUDP [mitochondrion]. DUDP transport via dCDP antiport, encoded by SLC25A19.
- dCDP [cytosol] + dUDP [mitochondrion] => dCDP [mitochondrion] + dUDP [cytosol]. DCDP transport via dUDP antiport, encoded by SLC25A19.
- dCDP [mitochondrion] + dTDP [cytosol] => dCDP [cytosol] + dTDP [mitochondrion]. DTDP transport via dCDP antiport, encoded by SLC25A19.
- dCDP [cytosol] + dGDP [mitochondrion] => dGDP [cytosol] + dCDP [mitochondrion]. DCDP transport via dGDP antiport, encoded by SLC25A19.
- dGDP [cytosol] + dCDP [mitochondrion] => dCDP [cytosol] + dGDP [mitochondrion]. DGDP transport via dCDP antiport, encoded by SLC25A19.
- ADP [mitochondrion] + dCDP [cytosol] => ADP [cytosol] + dCDP [mitochondrion]. DCDP transport via ADP antiport, encoded by SLC25A19.
- dATP [cytosol] + dCDP [mitochondrion] => dCDP [cytosol] + dATP [mitochondrion]. DATP transport via dCDP antiport, encoded by SLC25A19.
- ATP(4-) [mitochondrion] + dCDP [cytosol] => ATP(4-) [cytosol] + dCDP [mitochondrion]. DCDP transport via ATP antiport, encoded by SLC25A19.
- dCDP [mitochondrion] + dUTP [cytosol] => dCDP [cytosol] + dUTP [mitochondrion]. DUTP transport via dCDP antiport, encoded by SLC25A19.
- dCDP [mitochondrion] + dTTP [cytosol] => dCDP [cytosol] + dTTP [mitochondrion]. DTTP transport via dCDP antiport, encoded by SLC25A19.
- dCTP [cytosol] + dCDP [mitochondrion] => dCDP [cytosol] + dCTP [mitochondrion]. Deoxynucleotide carrier (dctp), mitochondrial, encoded by SLC25A19.
- dGTP [cytosol] + dCDP [mitochondrion] => dCDP [cytosol] + dGTP [mitochondrion]. DGTP transport via dCDP antiport, encoded by SLC25A19.
- dGDP [mitochondrion] + dUDP [cytosol] => dGDP [cytosol] + dUDP [mitochondrion]. DUDP transport via dGDP antiport, encoded by SLC25A19.
- ATP(4-) [mitochondrion] + dGDP [cytosol] => ATP(4-) [cytosol] + dGDP [mitochondrion]. DGDP transport via ATP antiport, encoded by SLC25A19.
- dGDP [mitochondrion] + dTDP [cytosol] => dGDP [cytosol] + dTDP [mitochondrion]. DTDP transport via dGTP antiport, encoded by SLC25A19.
- dGDP [cytosol] + dUDP [mitochondrion] => dGDP [mitochondrion] + dUDP [cytosol]. DGDP transport via dUDP antiport, encoded by SLC25A19.
- dGDP [mitochondrion] + dUTP [cytosol] => dGDP [cytosol] + dUTP [mitochondrion]. DUTP transport via dGDP antiport, encoded by SLC25A19.
- dGDP [cytosol] + dTDP [mitochondrion] => dGDP [mitochondrion] + dTDP [cytosol]. DGDP transport via dTDP antiport, encoded by SLC25A19.
- dGDP [mitochondrion] + dTTP [cytosol] => dGDP [cytosol] + dTTP [mitochondrion]. DTTP transport via dGDP antiport, encoded by SLC25A19.
- dCTP [cytosol] + dGDP [mitochondrion] => dGDP [cytosol] + dCTP [mitochondrion]. DCTP transport via dGDP antiport, encoded by SLC25A19.
- dGTP [cytosol] + dGDP [mitochondrion] => dGDP [cytosol] + dGTP [mitochondrion]. DGTP transport via dGDP antiport, encoded by SLC25A19.
- dATP [cytosol] + dGDP [mitochondrion] => dGDP [cytosol] + dATP [mitochondrion]. DATP transport via dGDP antiport, encoded by SLC25A19.
- dTDP [cytosol] + dUDP [mitochondrion] => dUDP [cytosol] + dTDP [mitochondrion]. DTDP transport via dUDP antiport, encoded by SLC25A19.
- dTDP [mitochondrion] + dUTP [cytosol] => dTDP [cytosol] + dUTP [mitochondrion]. DUTP transport via dTDP antiport, encoded by SLC25A19.
- dTDP [mitochondrion] + dTTP [cytosol] => dTTP [mitochondrion] + dTDP [cytosol]. Deoxynucleotide carrier (dttp), mitochondrial, encoded by SLC25A19.
- dATP [cytosol] + dTDP [mitochondrion] => dATP [mitochondrion] + dTDP [cytosol]. DATP transport via dTDP antiport, encoded by SLC25A19.
- dGTP [cytosol] + dTDP [mitochondrion] => dGTP [mitochondrion] + dTDP [cytosol]. DGTP transport via dTDP antiport, encoded by SLC25A19.
- ADP [mitochondrion] + dUDP [cytosol] => ADP [cytosol] + dUDP [mitochondrion]. DUDP transport via ADP antiport, encoded by SLC25A19.
- dUDP [mitochondrion] + dUTP [cytosol] => dUDP [cytosol] + dUTP [mitochondrion]. DUTP transport via dUDP antiport, encoded by SLC25A19.
- ATP(4-) [mitochondrion] + dUDP [cytosol] => ATP(4-) [cytosol] + dUDP [mitochondrion]. DUDP transport via ATP antiport, encoded by SLC25A19.
- dUDP [mitochondrion] + dTTP [cytosol] => dTTP [mitochondrion] + dUDP [cytosol]. DTTP transport via dUDP antiport, encoded by SLC25A19.
- dATP [cytosol] + dUDP [mitochondrion] => dATP [mitochondrion] + dUDP [cytosol]. DATP transport via dUDP antiport, encoded by SLC25A19.
- dCTP [cytosol] + dUDP [mitochondrion] => dCTP [mitochondrion] + dUDP [cytosol]. DCTP transport via dUDP antiport, encoded by SLC25A19.
- dGTP [cytosol] + dUDP [mitochondrion] => dGTP [mitochondrion] + dUDP [cytosol]. DGTP transport via dUDP antiport, encoded by SLC25A19.
- calciol [mitochondrion] => calciol [cytosol]. Vitamin D3 transport from mitochondria, no gene assigned.
- calciol [cytosol] => calciol [mitochondrion]. Vitamin D3 transport in mitochondria, no gene assigned.

Genes: SLC25A13, SLC25A12, SLC16A1, SLC25A20, SLC29A1, SLC25A11, SLC25A26, SLC25A4, SLC25A6, SLC25A5, SLC25A2, SLC25A15, SLC25A1, SLC25A16, SLC25A19, SLC25A10, SLC25A18, SLC25A22, AQP8, SLC25A14, UCP3, UCP2, UCP1, SLC25A27, ATP10A, ATP8A1

Subsystem: Transport, Mitochondrial